Folate biosynthesis in Bifidobacterium pseudocatenulatum
Subsystem of 28026.0 (lanl/friendlyNets), a genome-scale metabolic model of Bifidobacterium pseudocatenulatum. It holds 10 reactions and 5 genes.
The model file names no subsystems; reactions are grouped by the subsystem or pathway that their identifiers have in BiGG, VMH, KEGG or MetaCyc, so a group may be only a fragment of its pathway.

- Dihydroneopterin <=> Glycolaldehyde + 6-hydroxymethyl dihydropterin in the cytosol. 2-amino-4-hydroxy-6-(D-erythro-1,2,3-trihydroxypropyl)-7,8-dihydropteridine glycolaldehyde-lyase (EC 4.1.2.25), encoded by QTL81985.1.
- ATP + 6-hydroxymethyl dihydropterin => AMP + H+ + 2-Amino-4-hydroxy-6-hydroxymethyl-7-8-dihydropteridinediphosphate in the cytosol. ATP:2-amino-4-hydroxy-6-hydroxymethyl-7,8-dihydropteridine 6'-pyrophosphotransferase (EC 2.7.6.3), encoded by QTL81985.1.
- ABEE + 2-Amino-4-hydroxy-6-hydroxymethyl-7-8-dihydropteridinediphosphate => PPi + H+ + Dihydropteroate in the cytosol. 2-amino-4-hydroxy-6-hydroxymethyl-7,8-dihydropteridine-diphosphate:4-aminobenzoate 2-amino-4-hydroxydihydropteridine-6-methenyltransferase (EC 2.5.1.15), encoded by QTL81985.1 or QTL81984.1.
- ABEE + 6-hydroxymethyl dihydropterin <=> H2O + Dihydropteroate in the cytosol. 2-amino-4-hydroxy-6-hydroxymethyl-7,8-dihydropteridine:4-aminobenzoate 2-amino-4-hydroxydihydropteridine-6-methenyltransferase (EC 2.5.1.15), encoded by QTL81985.1 or QTL81984.1.
- ATP + L-Glutamate + Dihydropteroate => ADP + Phosphate + H+ + Dihydrofolate in the cytosol. 7,8-dihydropteroate:L-glutamate ligase (ADP-forming) (EC 6.3.2.12, 6.3.2.17), encoded by QTL82562.1 and QTL82562.1.
- H2O + GTP => Formamidopyrimidine nucleoside triphosphate in the cytosol. GTP 8,9-hydrolase (EC 3.5.4.16), encoded by QTL81983.1.
- Formamidopyrimidine nucleoside triphosphate + H2O <=> Formate + 2,5-Diaminopyrimidine nucleoside triphosphate + H+ in the cytosol. formamidopyrimidine nucleoside triphosphate amidohydrolase (EC 3.5.4.16), encoded by QTL81983.1.
- 2,5-Diaminopyrimidine nucleoside triphosphate <=> 2,5-Diamino-6-(5'-triphosphoryl-3',4'-trihydroxy-2'-oxopentyl)- amino-4-oxopyrimidine in the cytosol. 2,5-Diaminopyrimidine nucleoside triphosphate mutase (EC 3.5.4.16), encoded by QTL81983.1.
- 2,5-Diamino-6-(5'-triphosphoryl-3',4'-trihydroxy-2'-oxopentyl)- amino-4-oxopyrimidine => 7,8-Dihydroneopterin 3'-triphosphate + H2O in the cytosol. 2-Amino-4-hydroxy-6-(erythro-1,2,3-trihydroxypropyl) dihydropteridine triphosphate hydrolase (EC 3.5.4.16), encoded by QTL82266.1 or QTL81983.1.
- ATP + L-Glutamate + Tetrahydrofolate => THF-L-glutamate + ADP + Phosphate + H+ in the cytosol. Tetrahydrofolate:L-glutamate gamma-ligase (ADP-forming) (EC 6.3.2.17), encoded by QTL82562.1.